AGORA2 Streptococcus mutans 2VS1: Nucleotide salvage pathway
Organism: Streptococcus mutans 2VS1
4 reactions and 7 genes.

1. Adenine Phosphoribosyltransferase, EC 2.4.2.7, 2.4.2.8
   Adenine + 5-Phospho-alpha-D-ribose 1-diphosphate → AMP + Diphosphate  (cytosol)
   Genes: WP_002266213.1 or SMU41_RS05995

2. Guanine Phosphoribosyltransferase, EC 2.4.2.22, 2.4.2.7, 2.4.2.8
   Guanine + 5-Phospho-alpha-D-ribose 1-diphosphate → GMP + Diphosphate  (cytosol)
   Genes: SMU41_RS02495 or hpt [WP_002262637.1]

3. Hypoxanthine Phosphoribosyltransferase (Hypoxanthine), EC 2.4.2.8
   Hypoxanthine + 5-Phospho-alpha-D-ribose 1-diphosphate → IMP + Diphosphate  (cytosol)
   Genes: SMU41_RS02495 or hpt [WP_002262637.1]

4. uracil phosphoribosyltransferase, EC 2.4.2.9
   5-Phospho-alpha-D-ribose 1-diphosphate + uracil → Diphosphate + UMP  (cytosol)
   Genes: SMU41_RS05755 and (upp [WP_002262598.1] or SMU41_RS04845 or SMU41_RS05755)